One subsystem of 1343064.4 (emmamglass/PATHGENN), a genome-scale metabolic model of Staphylococcus aureus subsp. aureus ST772-MRSA-V: 17 reactions and 15 genes.
The model file names no subsystems; reactions are grouped by the subsystem or pathway that their identifiers have in BiGG, VMH, KEGG or MetaCyc, so a group may be only a fragment of its pathway.
Identifiers like gsa:FOC50_08435 are KEGG genes, often of other species, which seem to stand in for this genome's matching genes.

reaction | equation | compartment | EC | gene rule | PMID
Gtp 8,9-Hydrolase | H2O + GTP => Formamidopyrimidine nucleoside triphosphate + H+ | cytosol | 3.5.4.16 | gsa:FOC50_08435 or sam:MW0521 | -
Formamidopyrimidine Nucleoside Triphosphate Amidohydrolase | H2O + Formamidopyrimidine nucleoside triphosphate <=> Formate + 2,5-Diaminopyrimidine nucleoside triphosphate + H+ | cytosol | 3.5.4.16 | gsa:FOC50_08435 or sam:MW0521 | -
2,5-Diaminopyrimidine Nucleoside Triphosphate Mutase | 2,5-Diaminopyrimidine nucleoside triphosphate <=> 2,5-Diamino-6-(5'-triphosphoryl-3',4'-trihydroxy-2'-oxopentyl)- amino-4-oxopyrimidine | cytosol | 3.5.4.16 | gsa:FOC50_08435 or sam:MW0521 | -
2-Amino-4-Hydroxy-6-(Erythro-1,2,3-Trihydroxypropyl) Dihydropteridine Triphosphate Hydrolase | 2,5-Diamino-6-(5'-triphosphoryl-3',4'-trihydroxy-2'-oxopentyl)- amino-4-oxopyrimidine => H2O + 7,8-Dihydroneopterin 3'-triphosphate | cytosol | 3.5.4.16 | gsa:FOC50_08435 or sam:MW0521 | -
Dihydroneopterin triphosphate pyrophosphatase | 7,8-Dihydroneopterin 3'-triphosphate + H2O => Dihydroneopterin phosphate + PPi + H+ | cytosol | 3.6.1.-, 3.6.1.67 | aeu:ACEE_00825 | -
2-Amino-4-Hydroxy-6-(Erythro-1,2,3-Trihydroxypropyl) Dihydropteridine Triphosphate Lyase | 7,8-Dihydroneopterin 3'-triphosphate <=> Triphosphate + 6-Pyruvoyltetrahydropterin | cytosol | 4.2.3.12 | sau:SA0666 | -
7,8-Dihydroneopterin 3'-Triphosphate Acetaldehyde-Lyase (6-Carboxy-5,6,7,8-Tetrahydropterin And Triphosphate-Forming) | H2O + 7,8-Dihydroneopterin 3'-triphosphate <=> 2-amino-4-oxo-3,4,5,6,7,8-hexahydropteridine-6-carboxylate + H+ + Acetaldehyde + Triphosphate | cytosol | 4.1.2.50 | sau:SA0666 | -
2-Amino-4-Hydroxy-6-(Erythro-1,2,3-Trihydroxypropyl) Dihydropteridine Triphosphate Phosphohydrolase (Alkaline Optimum) | 3 H2O + 7,8-Dihydroneopterin 3'-triphosphate => 3 Phosphate + 2 H+ + Dihydroneopterin | cytosol | 3.1.3.1 | sam:MW2547 or llm:llmg_1854 | -
Dihydroneopterin Aldolase | Dihydroneopterin <=> Glycolaldehyde + 6-hydroxymethyl dihydropterin | cytosol | 4.1.2.25 | sau:SA0473 | -
2-amino-4-hydroxy-6-hydroxymethyldihydropteridine diphosphokinase | 6-hydroxymethyl dihydropterin + ATP <=> AMP + 2-Amino-4-hydroxy-6-hydroxymethyl-7-8-dihydropteridinediphosphate + 2 H+ | cytosol | 2.7.6.3 | sam:MW0471 | -
(2-amino-4-hydroxy-7,8-dihydropteridin-6-yl)methyl-diphosphate:4-aminobenzoate 2-amino-4-hydroxydihydropteridine-6-methenyltransferase | ABEE + 2-Amino-4-hydroxy-6-hydroxymethyl-7-8-dihydropteridinediphosphate => Dihydropteroate + PPi | cytosol | 2.5.1.15 | sam:MW0469 | -
2-Amino-4-hydroxy-6-hydroxymethyl-7,8-dihydropteridine:4- | ABEE + 6-hydroxymethyl dihydropterin <=> H2O + Dihydropteroate | cytosol | 2.5.1.15 | sam:MW0469 | -
7,8-dihydrofolate synthetase | ATP + L-Glutamate + Dihydropteroate => ADP + Phosphate + H+ + Dihydrofolate | cytosol | 6.3.2.12, 6.3.2.17 | sau:SA1487 | -
7-carboxy-7-carbaguanine:ammonia ligase (ADP-forming) | 2-amino-4-oxo-4,7-dihydro-3H-pyrrolo[2,3-d]pyrimidine-5-carboxylate + ATP + NH3 => 7-Cyano-7-deazaguanine + H2O + ADP + Phosphate + H+ | cytosol | 6.3.4.20 | sau:SA0667 | -
Aminodeoxychorismate Synthase | L-Glutamine + Chorismate <=> ADC + L-Glutamate | cytosol | 2.6.1.85 | sau:SA0668 or sux:SAEMRSA15_06400 | -
Aminodeoxychorismate Lyase | ADC => Pyruvate + H+ + ABEE | cytosol | 4.1.3.38 | sau:SA0670 | -
Molybdenum Cofactor Biosynthesis Protein 1 | H2O + GTP => 8-amino-2,12,12-trihydroxy-4,4a,5a,6,9,10,11,11a,12,12a-decahydro-[1,3,2]dioxaphosphinino[4',5':5,6]pyrano[3,2-g]pteridine 2-oxide + PPi + H+ | cytosol | 4.1.99.18 | sau:SA2063 | -

Genes: sam:MW0471, aeu:ACEE_00825, gsa:FOC50_08435, sam:MW0521, sau:SA0473, sau:SA0667, sau:SA0668, sux:SAEMRSA15_06400, sau:SA0666, sam:MW2547, llm:llmg_1854, sam:MW0469, sau:SA2063, sau:SA1487, sau:SA0670

Subsystem: Folate biosynthesis